One subsystem of cobraModels (diCenzo-GC/S_meliloti_pSymA_swapping), a genome-scale metabolic model of an organism or community that the file does not name: 6 reactions and 11 genes.
The model file names no subsystems; reactions are grouped by the subsystem or pathway that their identifiers have in BiGG, VMH, KEGG or MetaCyc, so a group may be only a fragment of its pathway.

reaction | equation | compartment | EC | gene rule | PMID
5-Oxoproline amidohydrolase (ATP-hydrolysing) | 2 H2O + ATP + 5-Oxoproline → H+ + Phosphate + ADP + L-Glutamate | cytosol | 3.5.2.9 | Annotated_BL225C.CDS.13350 | -
glutathione hydralase (periplasmic) | GSH + H2O ⇌ L-Glutamate + Cys-Gly | cytosol | 2.3.2.2, 3.4.19.13 | Annotated_BL225C.CDS.13445 | -
L-Glutamate:L-cysteine gamma-ligase (ADP-forming) | ATP + L-Glutamate + L-Cysteine → H+ + Phosphate + ADP + gamma-Glutamylcysteine | cytosol | 6.3.2.2 | smc00825 or (smc00825) | -
gamma-L-Glutamyl-L-cysteine:glycine ligase (ADP-forming) | ATP + Glycine + gamma-Glutamylcysteine → GSH + H+ + Phosphate + ADP | cytosol | 6.3.2.3 | smc00419 or (smc00419) | -
glutathione:NADP+ oxidoreductase | NADP + 2 GSH ⇌ NADPH + Oxidized glutathione + H+ | cytosol | 1.6.4.2, 1.8.1.7 | smc00154 or (smc00154) | -
membrane alanyl aminopeptidase | H2O + Cys-Gly ⇌ Glycine + L-Cysteine | cytosol | 3.4.11.1, 3.4.11.2, 3.4.11.23 | (smc02825 or Annotated_BL225C.CDS.11821 or smc02370 or (Annotated_BL225C.CDS.12275 or smc00298) or smc00585) or ((smc02825 or smc02370 or (smc00298) or smc00585)) | -

Subsystem: Glutathione metabolism